SRR9206141.asm1 (Gibbons-Lab/2021_microbiome_course_data): Inorganic Ion Transport and Metabolism
Organism: an organism or community that the file does not name
59 reactions and 55 genes.
The model file names no subsystems; reactions are grouped by the subsystem or pathway that their identifiers have in BiGG, VMH, KEGG or MetaCyc, so a group may be only a fragment of its pathway.

- Calcium [cytosol] + Sodium [periplasm] <=> Calcium [periplasm] + Sodium [cytosol]. Calcium / sodium antiporter (1:1), encoded by k141_32_120.
- Hydrogen cyanide + Thiosulfate => H+ + Sulfite + Thiocyanate in the periplasm. Cyanide sulfurtransferase (periplasmic) (EC 2.8.1.1), encoded by k141_24_27.
- 2-3-dihydroxybenzoylserine trimer-Fe-III [extracellular space] + H+ [periplasm] => 2-3-dihydroxybenzoylserine trimer-Fe-III [periplasm] + H+ [cytosol]. 23dhbsz3  Fe III import, encoded by k141_138_123.
- ATP [cytosol] + 2-3-dihydroxybenzoylserine trimer-Fe-III [periplasm] + H2O [cytosol] => ADP [cytosol] + 2-3-dihydroxybenzoylserine trimer-Fe-III [cytosol] + H+ [cytosol] + Phosphate [cytosol]. 23dhbsz3 Fe III transport via ABC system periplasm, encoded by k141_143_5 and k141_53_48.
- 2 2-3-dihydroxybenzoylserine trimer-Fe-III + NADPH => 2 2-3-dihydroxybenzoylserine trimer + 2 Fe2+ + 3 H+ + NADP+ in the cytosol. Fe(III)-(2,3-dihydroxybenzoylserine)3 reductase via NADPH, no gene assigned.
- 2-3-dihydroxybenzoylserine trimer + H2O => 2-3-dihydroxybenzoylserine dimer + 2,3-dihydroxybenzoylserine + H+ in the cytosol. 23DHBS polymer hydrolase, no gene assigned.
- 2-3-dihydroxybenzoylserine dimer + H2O => 2 2,3-dihydroxybenzoylserine + H+ in the cytosol. 23DHBS polymer hydrolase, no gene assigned.
- Reduced FMN + Methanesulfonate + O2 => Formaldehyde + FMN C17H19N4O9P + H2O + H+ + Sulfite in the cytosol. FMNH2-dependent monooxygenase (methanesulfonate) (EC 1.14.14.34, 1.14.14.5), no gene assigned.
- ATP [cytosol] + Fe2+ [periplasm] + H2O [cytosol] => ADP [cytosol] + Fe2+ [cytosol] + H+ [cytosol] + Phosphate [cytosol]. Iron (II) transport via ABC system (periplasm), encoded by k141_1_58 or k141_65_101.
- Fe2+ [periplasm] + H+ [periplasm] => Fe2+ [cytosol] + H+ [cytosol]. Iron (II) transport in via proton symport (periplasm), encoded by k141_102_33.
- Fe2+ [periplasm] => Fe2+ [cytosol]. Iron (+2) transport in via permease (no H+), encoded by k141_110_16.
- ATP [cytosol] + Fe(III)dicitrate [periplasm] + H2O [cytosol] => ADP [cytosol] + 2 Citrate [cytosol] + Iron (Fe3+) [cytosol] + H+ [cytosol] + Phosphate [cytosol]. Iron transport from ferric-dicitrate via ABC system (periplasm), encoded by k141_53_49 or (k141_143_5 and k141_53_48) or (k141_53_1 and k141_53_48).
- ATP [cytosol] + Fe-enterobactin [periplasm] + H2O [cytosol] => ADP [cytosol] + Fe-enterobactin [cytosol] + H+ [cytosol] + Phosphate [cytosol]. Fe-enterobactin transport via ABC system (periplasm) (EC 3.6.3.34), encoded by k141_143_5 and k141_53_48.
- 2 Fe-enterobactin + Reduced FMN => 2 Enterochelin + 2 Fe2+ + FMN C17H19N4O9P + 2 H+ in the cytosol. Fe-enterobactin reduction (Fe(III)-unloading), no gene assigned.
- Enterochelin [periplasm] + H+ [periplasm] => Enterochelin [extracellular space] + H+ [cytosol]. Enterochelin transport (secretion periplasm), no gene assigned.
- 4 Fe2+ + 4 H+ + O2 => 4 Iron (Fe3+) + 2 H2O in the periplasm. Ferroxidase (EC 1.16.3.1), no gene assigned.
- ATP [cytosol] + Iron (Fe3+) [periplasm] + H2O [cytosol] => ADP [cytosol] + Iron (Fe3+) [cytosol] + H+ [cytosol] + Phosphate [cytosol]. Iron (III) transport via ABC system (periplasm to cytoplasm) (EC 3.6.3.30), encoded by k141_12_13 or k141_77_23 or (k141_127_11 and k141_77_23).
- ATP [cytosol] + H2O [cytosol] + Mercury charged 2 [cytosol] => ADP [cytosol] + H+ [cytosol] + Mercury charged 2 [periplasm] + Phosphate [cytosol]. Mercury (Hg+2) ABC transporter (periplasm), encoded by k141_24_52.
- Magnesium [periplasm] => Magnesium [cytosol]. Magnesium (+2) transport in via diffusion, encoded by k141_144_118 or k141_81_22.
- ATP [cytosol] + H2O [cytosol] + Magnesium [periplasm] => ADP [cytosol] + H+ [cytosol] + Magnesium [cytosol] + Phosphate [cytosol]. Magnesium (Mg+2) ABC transporter (ubtake, periplasm) (EC 3.6.3.2), encoded by k141_83_24 or k141_9_15 or (k141_81_22 and k141_95_56).
- Manganese [periplasm] => Manganese [cytosol]. Manganese transport in via permease (no H+), encoded by k141_110_16.
- ATP [cytosol] + H2O [cytosol] + Manganese [periplasm] => ADP [cytosol] + H+ [cytosol] + Manganese [cytosol] + Phosphate [cytosol]. Manganese Mn2 transport via ABC system periplasm (EC 3.6.3.35), encoded by k141_1_58 or k141_83_56 or k141_92_115 or k141_93_42.
- H+ [periplasm] + Sodium [cytosol] => H+ [cytosol] + Sodium [periplasm]. Sodium transport out via proton antiport (cytoplasm to periplasm), encoded by k141_145_7 or k141_56_55 or k141_65_257 or k141_8_46.
- Ammonium [periplasm] <=> Ammonium [cytosol]. Ammonia reversible transport (periplasm), encoded by k141_138_70 (can also be spontaneous).
- H+ [periplasm] + Nitrite [periplasm] => H+ [cytosol] + Nitrite [cytosol]. Nitrite transport in via proton symport, reversible (periplasm), encoded by k141_33_26.
- O2 [periplasm] <=> O2 [cytosol]. O2 transport via diffusion (periplasm), spontaneous (no gene).
- H+ [periplasm] + Phosphate [periplasm] => H+ [cytosol] + Phosphate [cytosol]. Phosphate reversible transport via symport (periplasm), encoded by k141_8_45.
- Phosphate [cytosol] => Phosphate [periplasm]. Phosphate export via facillated diffusion (periplasm), encoded by k141_83_20.
- ATP [cytosol] + H2O [cytosol] + Phosphate [periplasm] => ADP [cytosol] + H+ [cytosol] + 2 Phosphate [cytosol]. Phosphate transport via ABC system (uptake, periplasm) (EC 3.6.3.27), encoded by k141_100_23 and k141_100_24 and k141_100_25.
- ATP [cytosol] + H2O [cytosol] + Salmochelin-S4-Fe-III [periplasm] => ADP [cytosol] + H+ [cytosol] + Phosphate [cytosol] + Salmochelin-S4-Fe-III [cytosol]. Salmochelin S4 Fe III transport via ABC system periplasm, encoded by k141_143_5 and k141_53_48.
- FADH2 + 2 Salmochelin-S4-Fe-III => FAD + 2 Fe2+ + 4 H+ + 2 Salmochelin-S4 in the cytosol. Salmochelin S4 Fe III reduction Fe III unloading, no gene assigned.
- H+ [periplasm] + Salmochelin-S4 [periplasm] => H+ [cytosol] + Salmochelin-S4 [extracellular space]. Salmochelin S4 transport secretion periplasm, no gene assigned.
- Selenite [extracellular space] <=> Selenite [cytosol]. Selenite transport via diffusion, cytosol, no gene assigned.
- ATP [cytosol] + H2O [cytosol] + Selenate [periplasm] => ADP [cytosol] + H+ [cytosol] + Phosphate [cytosol] + Selenate [cytosol]. Selenatenate transport via ABC system (periplasm), encoded by k141_13_8 or k141_53_1.
- Selenate [extracellular space] <=> Selenate [cytosol]. SELt, no gene assigned.
- 2 H+ [periplasm] + Selenate [periplasm] => 2 H+ [cytosol] + Selenate [cytosol]. Selenate transport via proton symport (periplasm), encoded by k141_13_8.
- ATP [cytosol] + H2O [cytosol] + Selenite [periplasm] => ADP [cytosol] + H+ [cytosol] + Phosphate [cytosol] + Selenite [cytosol]. Selenite ABC transporter (periplasm), encoded by k141_13_8.
- H+ [periplasm] + Selenite [periplasm] => H+ [cytosol] + Selenite [cytosol]. Selenite transport via proton symport (periplasm), encoded by k141_13_8.
- H+ [periplasm] + Sulfate [periplasm] => H+ [cytosol] + Sulfate [cytosol]. Sulfate transport in via proton symport (periplasm to cytoplasm), encoded by k141_130_59.
- ATP [cytosol] + H2O [cytosol] + Sulfate [periplasm] => ADP [cytosol] + H+ [cytosol] + Phosphate [cytosol] + Sulfate [cytosol]. Sulfate transport via ABC system (periplasm) (EC 3.6.3.25), encoded by k141_100_24 or k141_13_8 or k141_143_5 or k141_53_1 or k141_65_147 or (k141_100_24 and k141_65_147).
- ATP [cytosol] + H2O [cytosol] + Thiosulfate [periplasm] => ADP [cytosol] + H+ [cytosol] + Phosphate [cytosol] + Thiosulfate [cytosol]. Thiosulfate transport via ABC system (periplasm) (EC 3.6.3.25), encoded by k141_13_8 or k141_53_1.
- ATP [cytosol] + Cadmium [cytosol] + H2O [cytosol] => ADP [cytosol] + Cadmium [periplasm] + H+ [cytosol] + Phosphate [cytosol]. Cadmium (Cd+2) ABC transporter (periplasm) (EC 3.6.3.3, 3.6.3.46), encoded by k141_24_52.
- Cadmium [periplasm] => Cadmium [cytosol]. Cadmium (+2) transport in via permease (no H+), encoded by k141_110_16.
- 2 Chloride [cytosol] + H+ [periplasm] => 2 Chloride [periplasm] + H+ [cytosol]. Chloride transport out via proton antiport (2:1) (periplasm), encoded by k141_36_97 or k141_8_32.
- Chloride [periplasm] => Chloride [cytosol]. Chloride ion transport in via diffusion (periplasm), no gene assigned.
- ATP [cytosol] + Co2+ [cytosol] + H2O [cytosol] => ADP [cytosol] + Co2+ [periplasm] + H+ [cytosol] + Phosphate [cytosol]. Cobalt (Co+2) ABC transporter (periplasm), encoded by k141_24_52 or k141_53_1.
- Co2+ [periplasm] => Co2+ [cytosol]. Cobalt transport in via permease (no H+), encoded by k141_110_16 or k141_144_118.
- ATP [cytosol] + Co2+ [periplasm] + H2O [cytosol] => ADP [cytosol] + Co2+ [cytosol] + H+ [cytosol] + Phosphate [cytosol]. Cobalt II transport via ABC system periplasm I, encoded by k141_53_1 or k141_56_64.
- ATP [cytosol] + Copper [cytosol] + H2O [cytosol] => ADP [cytosol] + Copper [periplasm] + H+ [cytosol] + Phosphate [cytosol]. Copper (Cu+2) ABC transporter (periplasm) (EC 3.6.3.4), encoded by k141_24_52 or k141_38_92.
- Copper [periplasm] => Copper [cytosol]. Copper transport in via permease (no H+), encoded by k141_110_16.
- ATP [cytosol] + H2O [cytosol] + Potassium [periplasm] => ADP [cytosol] + H+ [cytosol] + Potassium [cytosol] + Phosphate [cytosol]. Potassium ABC transporter (periplasm) (EC 3.6.3.10, 3.6.3.12), encoded by (k141_109_3 and k141_109_4) or (k141_109_3 and k141_109_4 and k141_109_5) or (k141_109_3 and k141_109_4 and k141_109_5 and k141_109_9).
- H+ [periplasm] + Potassium [cytosol] => H+ [cytosol] + Potassium [periplasm]. Potassium transport out via proton antiport (periplasm), encoded by k141_106_15 or k141_23_75 or k141_71_11 or k141_85_42 or k141_8_46.
- H+ [periplasm] + Potassium [periplasm] => H+ [cytosol] + Potassium [cytosol]. Potassium transport in via proton symport (periplasm), encoded by k141_33_14 or k141_8_15 or k141_95_58 or k141_95_67.
- ATP [cytosol] + H2O [cytosol] + Nickel [cytosol] => ADP [cytosol] + H+ [cytosol] + Nickel [periplasm] + Phosphate [cytosol]. Nickle (Ni+2) ABC transporter (periplasm) (EC 3.6.3.24), encoded by k141_24_52.
- Nickel [periplasm] => Nickel [cytosol]. Nickel (+2) transport in via permease (no H+), encoded by k141_144_118.
- ATP [cytosol] + H2O [cytosol] + Nickel [periplasm] => ADP [cytosol] + H+ [cytosol] + Nickel [cytosol] + Phosphate [cytosol]. Nickel transport via ABC system (uptake, periplasm) (EC 3.6.3.24), encoded by k141_112_124 or k141_53_1 or k141_71_28 or k141_9_15.
- ATP [cytosol] + H2O [cytosol] + Zinc [cytosol] => ADP [cytosol] + H+ [cytosol] + Phosphate [cytosol] + Zinc [periplasm]. Zinc (Zn+2) ABC transporter, efflux (periplasm) (EC 3.6.3.5), encoded by k141_24_52.
- Zinc [periplasm] => Zinc [cytosol]. Zinc transport in via permease (no H+), encoded by k141_110_16.
- ATP [cytosol] + H2O [cytosol] + Zinc [periplasm] => ADP [cytosol] + H+ [cytosol] + Phosphate [cytosol] + Zinc [cytosol]. Zinc (Zn+2) transport via ABC system (periplasm) (EC 3.6.3.5), encoded by k141_92_115 or k141_93_42 or (k141_1_58 and k141_93_42).

Genes: k141_32_120, k141_24_52, k141_110_16, k141_36_97, k141_8_32, k141_53_1, k141_144_118, k141_38_92, k141_24_27, k141_56_64, k141_143_5, k141_53_48, k141_138_123, k141_1_58, k141_65_101, k141_102_33, k141_53_49, k141_12_13, k141_77_23, k141_127_11, k141_109_3, k141_109_4, k141_109_5, k141_109_9, k141_33_14, k141_8_15, k141_95_58, k141_95_67, k141_106_15, k141_23_75, k141_71_11, k141_85_42, k141_8_46, k141_81_22, k141_83_24, k141_9_15, k141_95_56, k141_83_56, k141_92_115, k141_93_42, k141_145_7, k141_56_55, k141_65_257, k141_138_70, k141_112_124, k141_71_28, k141_33_26, k141_8_45, k141_83_20, k141_100_23, k141_100_24, k141_100_25, k141_13_8, k141_130_59, k141_65_147